Phosphatidylcholine Biosynthesis PC(20:4(5Z,8Z,11Z,14Z)/24:1(15Z)) (SMP0014736, PW015607)

Organism: Homo sapiens
Category: Metabolite Pathway / Metabolic

Description
Phosphatidylcholines (PC) are a class of phospholipids that incorporate a phosphocholine headgroup into a diacylglycerol backbone. They are the most abundant phospholipid in eukaryotic cell membranes and has both structural and signalling roles. In eukaryotes, there exist two phosphatidylcholine biosynthesis pathways: the Kennedy pathway and the methylation pathway. The Kennedy pathway begins with the direct phosphorylation of free choline into phosphocholine followed by conversion into CDP-choline and subsequently phosphatidylcholine. It is the major synthesis route in animals. The methylation pathway involves the 3 successive methylations of phosphatidylethanolamine to form phosphatidylcholine. The first reaction of the Kennedy pathway involves the cytosol-localized enzyme choline/ethanolamine kinase catalyzing the conversion of choline into phosphocholine. Second, choline-phosphate cytidylyltransferase, localized to the endoplasmic reticulum membrane, catalyzes the conversion of phosphocholine to CDP-choline. Last, choline/ethanolaminephosphotransferase catalyzes phosphatidylcholine biosynthesis from CDP-choline. It requires either magnesium or manganese ions as cofactors. A parallel Kennedy pathway forms phosphatidylethanolamine from ethanolamine - the only difference being a different enzyme, ethanolamine-phosphate cytidylyltransferase, catalyzing the second step. Phosphatidylethanolamine is also synthesized from phosphatidylserine in the mitochondrial membrane by phosphatidylserine decarboxylase. Phosphatidylethanolamine funnels into the methylation pathway in which phosphatidylethanolamine N-methyltransferase (PEMT) then catalyzes three sequential N-methylation steps to convert phosphatidylethanolamine to phosphatidylcholine. PEMT uses S-adenosyl-L-methionine as a methyl donor.

Proteins
Phosphatidylethanolamine N-methyltransferase (PEMT, Q9UBM1); Phosphatidylserine decarboxylase proenzyme (PISD, Q9UG56); Ethanolamine-phosphate cytidylyltransferase (PCYT2, Q99447); Choline/ethanolaminephosphotransferase 1 (CEPT1, Q9Y6K0); Choline kinase alpha (CHKA, P35790); Choline-phosphate cytidylyltransferase A (PCYT1A, P49585)

Metabolites
Adenosine diphosphate; Adenosine triphosphate; CDP-Choline; CDP-Ethanolamine; Carbon dioxide; Choline; Cytidine monophosphate; Cytidine triphosphate; DG(20:4(5Z,8Z,11Z,14Z)/24:1(15Z)/0:0); Ethanolamine; Hydrogen Ion; O-Phosphoethanolamine; PC(20:4(5Z,8Z,11Z,14Z)/24:1(15Z)); PE(20:4(5Z,8Z,11Z,14Z)/24:1(15Z)); PE-NMe(20:4(5Z,8Z,11Z,14Z)/24:1(15Z)); PE-NMe2(20:4(5Z,8Z,11Z,14Z)/24:1(15Z)); PS(20:4(5Z,8Z,11Z,14Z)/24:1(15Z)); Phosphorylcholine; Pyrophosphate; S-Adenosylhomocysteine; S-Adenosylmethionine

Steps
1. PS(20:4(5Z,8Z,11Z,14Z)/24:1(15Z)) => PE(20:4(5Z,8Z,11Z,14Z)/24:1(15Z)) + Carbon dioxide; catalyst: Phosphatidylserine decarboxylase proenzyme (PISD)
2. PE(20:4(5Z,8Z,11Z,14Z)/24:1(15Z)) + S-Adenosylmethionine => S-Adenosylhomocysteine + PE-NMe(20:4(5Z,8Z,11Z,14Z)/24:1(15Z)); catalyst: Phosphatidylethanolamine N-methyltransferase (PEMT)
3. PE-NMe(20:4(5Z,8Z,11Z,14Z)/24:1(15Z)) + S-Adenosylmethionine => S-Adenosylhomocysteine + PE-NMe2(20:4(5Z,8Z,11Z,14Z)/24:1(15Z)); catalyst: Phosphatidylethanolamine N-methyltransferase (PEMT); EC 2.1.1.71
4. S-Adenosylmethionine + PE-NMe2(20:4(5Z,8Z,11Z,14Z)/24:1(15Z)) => S-Adenosylhomocysteine + PC(20:4(5Z,8Z,11Z,14Z)/24:1(15Z)); catalyst: Phosphatidylethanolamine N-methyltransferase (PEMT); EC 2.1.1.71
5. Ethanolamine + Adenosine triphosphate => Adenosine diphosphate + Hydrogen Ion + O-Phosphoethanolamine; catalyst: Choline kinase alpha (CHKA); EC 2.7.1.82
6. Cytidine triphosphate + O-Phosphoethanolamine => CDP-Ethanolamine + Pyrophosphate; catalyst: Ethanolamine-phosphate cytidylyltransferase (PCYT2); EC 2.7.7.14
7. CDP-Ethanolamine + DG(20:4(5Z,8Z,11Z,14Z)/24:1(15Z)/0:0) => Cytidine monophosphate + PE(20:4(5Z,8Z,11Z,14Z)/24:1(15Z)); catalyst: Choline/ethanolaminephosphotransferase 1 (CEPT1)
8. Choline + Adenosine triphosphate => Adenosine diphosphate + Phosphorylcholine; catalyst: Choline kinase alpha (CHKA)
9. Cytidine triphosphate + Phosphorylcholine => CDP-Choline + Pyrophosphate; catalyst: Choline-phosphate cytidylyltransferase A (PCYT1A); EC 2.7.7.15
10. CDP-Choline + DG(20:4(5Z,8Z,11Z,14Z)/24:1(15Z)/0:0) => Cytidine monophosphate + Hydrogen Ion + PC(20:4(5Z,8Z,11Z,14Z)/24:1(15Z)); catalyst: Choline/ethanolaminephosphotransferase 1 (CEPT1)

References
PMID 19915674, PMID 22791820, PMID 10893425, PMID 24387990, PMID 24387991, PMID 7918629, PMID 9083101, PMID 14702039